Cardiolipin Biosynthesis CL(20:4(5Z,8Z,11Z,14Z)/16:0/18:0/20:4(5Z,8Z,11Z,14Z)) (SMP0681894)

Organism: Rattus norvegicus
Category: Metabolite Pathway / Metabolic
Propagated by homology from SMP0233499

Description
Cardiolipin (CL) is an important component of the inner mitochondrial membrane where it constitutes about 20% of the total lipid composition. It is essential for the optimal function of numerous enzymes that are involved in mitochondrial energy metabolism (Wikipedia). Cardiolipin biosynthesis occurs mainly in the mitochondria, but there also exists an alternative synthesis route for CDP-diacylglycerol that takes place in the endoplasmic reticulum. This second route may supplement this pathway. All membrane-localized enzymes are coloured dark green in the image. First, dihydroxyacetone phosphate (or glycerone phosphate) from glycolysis is used by the cytosolic enzyme glycerol-3-phosphate dehydrogenase [NAD(+)] to synthesize sn-glycerol 3-phosphate. Second, the mitochondrial outer membrane enzyme glycerol-3-phosphate acyltransferase esterifies an acyl-group to the sn-1 position of sn-glycerol 3-phosphate to form 1-acyl-sn-glycerol 3-phosphate (lysophosphatidic acid or LPA). Third, the enzyme 1-acyl-sn-glycerol-3-phosphate acyltransferase converts LPA into phosphatidic acid (PA or 1,2-diacyl-sn-glycerol 3-phosphate) by esterifying an acyl-group to the sn-2 position of the glycerol backbone. PA is then transferred to the inner mitochondrial membrane to continue cardiolipin synthesis. Fourth, magnesium-dependent phosphatidate cytidylyltransferase catalyzes the conversion of PA into CDP-diacylglycerol. Fifth, CDP-diacylglycerol--glycerol-3-phosphate 3-phosphatidyltransferase synthesizes phosphatidylglycerophosphate (PGP). Sixth, phosphatidylglycerophosphatase and protein-tyrosine phosphatase dephosphorylates PGP to form phosphatidylglycerol (PG). Last, cardiolipin synthase catalyzes the synthesis of cardiolipin by transferring a phosphatidyl group from a second CDP-diacylglycerol to PG. It requires a divalent metal cation cofactor.

References
PMID 15057822, PMID 22673903, PMID 15489334, PMID 15632090